A KEGG organism pathway
Organism: Staphylococcus aureus subsp. aureus ST228/18412 (MRSA) (Prokaryotes > Bacteria > Bacilli > Staphylococcus)
Derived from the reference map by orthology, which does not show that the pathway is active here.

Genes:
- SAI7S6_1001790: Putative acyl-CoA synthetase FadE [K01897; EC 6.2.1.3]
- mvaK1 (SAI7S6_1004550): Mevalonate kinase [K00869; EC 2.7.1.36]
- icd (SAI7S6_1012360): Isocitrate dehydrogenase [NADP] [K00031; EC 1.1.1.42]
- katA (SAI7S6_1009600): Catalase [K03781; EC 1.11.1.6]
- sodM (SAI7S6_1000880): Superoxide dismutase [Mn/Fe] 2 [K04564; EC 1.15.1.1]
- sodA (SAI7S6_1011280): Superoxide dismutase [Mn/Fe] 1 [K04564; EC 1.15.1.1]

The pathway described above: Peroxisome - Staphylococcus aureus subsp. aureus ST228/18412 (MRSA)
KEGG pathway sauv04146
Class: Cellular Processes > Transport and catabolism
